bin_003 (David-Lee86/min-com-choc): Reactions with no subsystem (part 4 of 6)
Organism: an organism or community that the file does not name
1101 reactions and 867 genes.

- uridine955/2504/2580 in 23S rRNA -> a pseudouridine955/2504/2580 in 23S rRNA in the cytosol. 23S rRNA pseudouridine955/2504/2580 synthase, encoded by bin_003_contig12_227479_228435_-.
- L-cystathionine -> L-cysteine + (2Z)-2-aminobut-2-enoate + H+ in the cytosol. RXN-14048, no gene assigned.
- L-homoserine -> H+ + (2Z)-2-aminobut-2-enoate + H2O in the cytosol. RXN-14049, no gene assigned.
- H2O + D-cysteine -> ammonium + pyruvate + hydrogen sulfide in the cytosol. D-Cysteine sulfide-lyase (deaminating), encoded by bin_003_contig3_287208_288206_-.
- D-cysteine -> hydrogen sulfide + 2-aminoprop-2-enoate in the cytosol. RXN-19381, no gene assigned.
- 3-chloro-D-alanine + thioglycolate -> H+ + S-carboxymethyl-D-cysteine + chloride in the cytosol. 3-chloro-D-alanine dehydrochlorinase, encoded by bin_003_contig3_287208_288206_-.
- S-adenosyl-L-methionine + a [release factor]-L-glutamine -> a [release factor]-N5-methyl-L-glutamine + S-adenosyl-L-homocysteine + H+ in the cytosol. RXN0-1241, encoded by bin_003_contig3_245119_245946_-.
- a dipeptide with a C-terminal L-proline + H2O -> a proteinogenic amino acid + L-proline in the cytosol. X-Pro dipeptidase, encoded by bin_003_contig7_4904_6433_-.
- a phosphate monoester + H2O -> an alcohol + phosphate in the cytosol. ACID-PHOSPHATASE-RXN, encoded by (bin_003_contig3_265941_266996_-) or (bin_003_contig3_267050_267346_-).
- ethylphosphate + H2O -> phosphate + ethanol in the cytosol. RXN-8748, encoded by (bin_003_contig3_265941_266996_-) or (bin_003_contig3_267050_267346_-).
- ethanol + hydrogen peroxide -> 2 H2O + acetaldehyde in the cytosol. catalase, encoded by (bin_003_contig12_136755_137798_-) or (bin_003_contig10_463694_465892_-).
- DNA combined with exogenous DNA to form a recombinational junction + H2O -> resolution of recombinational junction formation of two intact strands in the cytosol. Hje endonuclease, encoded by bin_003_contig3_197988_198377_-.
- 6-O-trans-keto-mycolyl-trehalose 6-phosphate + H2O -> trehalose-trans-keto-mono-mycolate + phosphate in the cytosol. 6-O-trans-keto-mycolyl-trehalose-6-phosphatase, encoded by bin_003_contig12_116430_117086_-.
- H2O + an N-modified aminoacyl-[tRNA] -> an uncharged tRNA + an N-modified amino acid + H+ in the cytosol. N-substituted aminoacyl transfer RNA hydrolase, encoded by (bin_003_contig3_252921_253628_+) or (bin_003_contig4_188272_188655_+).
- 6-O-α-mycolyl-trehalose 6-phosphate + H2O -> α, α'-trehalose 6-α-mycolate + phosphate in the cytosol. 6-O-mycolyl-trehalose-6-phosphatase, encoded by bin_003_contig12_116430_117086_-.
- β-D-allopyranose <-> β-D-allofuranose in the cytosol. RXN-15710, encoded by bin_003_contig7_263224_263643_+.
- 6-O-cis-methoxy-mycolyl-trehalose 6-phosphate + H2O -> trehalose-cis-methoxy-mono-mycolate + phosphate in the cytosol. 6-O-cis-methoxy-mycolyl-trehalose-6-phosphatase, encoded by bin_003_contig12_116430_117086_-.
- 6-O-trans-methoxy-mycolyl-trehalose 6-phosphate + H2O -> trehalose-trans-methoxy-mono-mycolate + phosphate in the cytosol. 6-O-trans-methoxy-mycolyl-trehalose-6-phosphatase, encoded by bin_003_contig12_116430_117086_-.
- 6-O-cis-keto-mycolyl-trehalose 6-phosphate + H2O -> trehalose-cis-keto-mono-mycolate + phosphate in the cytosol. 6-O-cis-keto-mycolyl-trehalose-6-phosphatase, encoded by bin_003_contig12_116430_117086_-.
- S-adenosyl-L-methionine + a guanine527 in 16S rRNA -> S-adenosyl-L-homocysteine + an N7-methylguanine527 in 16S rRNA in the cytosol. 16S rRNA (guanine527-N7)-methyltransferase, encoded by bin_003_contig7_249014_249631_-.
- S-adenosyl-L-methionine + an N6-L-threonylcarbamoyladenine37 in tRNA -> an N6-methyl-threonylcarbamoyladenosine 37 in tRNA + S-adenosyl-L-homocysteine + H+ in the cytosol. tRNA m6t6A37 methyltransferase, encoded by bin_003_contig4_190521_191225_-.
- [glycine cleavage system lipoyl-carrier protein]-L-lysine + ATP + (R)-lipoate -> AMP + diphosphate + a [glycine-cleavage complex H protein] N6-[(R)-lipoyl]-L-lysine + H+ in the cytosol. lipoate--GcvH protein ligase, encoded by bin_003_contig10_196954_197604_+.
- an oligopeptide + H2O -> 2 a peptide in the cytosol. 68000-M signalpeptide hydrolase, encoded by (bin_003_contig3_180218_180586_-) or (bin_003_contig3_180592_182280_-).
- a [lipoyl-carrier protein]-L-lysine + (R)-lipoate + ATP -> a [lipoyl-carrier protein]-N6-[(R)-lipoyl]-L-lysine + AMP + diphosphate + H+ in the cytosol. lipoate-protein ligase, encoded by bin_003_contig10_196954_197604_+.
- S-adenosyl-L-methionine + a cytosine1407 in 16S rRNA -> S-adenosyl-L-homocysteine + a 5-methylcytosine1407 in 16S rRNA + H+ in the cytosol. 16S rRNA (cytosine1407-C5)-methyltransferase, encoded by bin_003_contig3_167020_168444_+.
- a protein + H2O -> 2 a peptide + 2 H+ in the cytosol. 3.4.21.92-RXN, encoded by bin_003_contig3_159545_161584_-.
- NADP+ + H+ + 2 e- -> NADPH in the cytosol. RXN-924, no gene assigned.
- an N-arachidonoyl-phosphatidylethanolamine + H2O -> anandamide + a phosphatidate + H+ in the cytosol. RXN-20502, encoded by bin_003_contig3_154232_155242_-.
- an N-stearoyl-phosphatidylethanolamine + H2O -> stearoyl ethanolamide + a phosphatidate + H+ in the cytosol. RXN-20515, encoded by bin_003_contig3_154232_155242_-.
- an N3-methyladenine in DNA + H2O -> a DNA containing an apurinic/apyrimidinic site + 3-methyladenine in the cytosol. 3-methyladenine DNA glycosylase I, encoded by bin_003_contig7_189684_190244_+.
- a double stranded DNA + ATP -> a negatively supercoiled DNA + ADP + phosphate in the cytosol. DNA topoisomerase (ATP-hydrolysing), encoded by (bin_003_contig7_215756_218164_-) or (bin_003_contig9_165154_167793_-) or (bin_003_contig13_203459_205354_+) or (bin_003_contig3_102892_104814_-) or (bin_003_contig3_56802_59399_-).
- a negatively supercoiled DNA <-> a relaxed DNA in the cytosol. DNA topoisomerase type I (single strand cut, ATP-independent), encoded by (bin_003_contig3_102892_104814_-) or (bin_003_contig3_56802_59399_-).
- an isocitrate dehydrogenase + ATP <-> a phosphorylated isocitrate dehydrogenase + ADP in the cytosol. ATP:[isocitrate dehydrogenase (NADP+)] phosphotransferase, encoded by bin_003_contig5_398506_400239_-.
- an N-(acyl)ethanolamine plasmalogen + H2O -> a 2-acyl-1-Z-alk-1-enyl-sn-glycerol 3-phosphoate + an N-acylethanolamine + H+ in the cytosol. RXN-20550, encoded by bin_003_contig3_154232_155242_-.
- a nucleoside cyclic 3',5'-monophosphate + H2O -> a nucleoside 5'-monophosphate + H+ in the cytosol. 3',5'-cyclic-nucleotide phosphodiesterase, encoded by bin_003_contig13_201999_202826_+.
- an N-linoleoyl-phosphatidylethanolamine + H2O -> linoleoyl ethanolamide + a phosphatidate + H+ in the cytosol. RXN-20518, encoded by bin_003_contig3_154232_155242_-.
- ADP-D-ribose + H2O -> AMP + D-ribofuranose 5-phosphate + 2 H+ in the cytosol. ADPribose ribophosphohydrolase, encoded by bin_003_contig13_200913_201539_+.
- an N-(arachidonoyl)ethanolamine plasmalogen + H2O -> a 2-acyl-1-Z-alk-1-enyl-sn-glycerol 3-phosphoate + anandamide + H+ in the cytosol. RXN-20553, encoded by bin_003_contig3_154232_155242_-.
- an N-oleoyl-phosphatidylethanolamine + H2O -> oleoyl ethanolamide + a phosphatidate + H+ in the cytosol. RXN-20517, encoded by bin_003_contig3_154232_155242_-.
- an N-acylphosphatidylethanolamine + H2O -> an N-acylethanolamine + a phosphatidate + H+ in the cytosol. N-acetylphosphatidylethanolamine phosphatidohydrolase, encoded by bin_003_contig3_154232_155242_-.
- an N-palmitoyl-phosphatidylethanolamine + H2O -> palmitoyl ethanolamide + a phosphatidate + H+ in the cytosol. RXN-20516, encoded by bin_003_contig3_154232_155242_-.
- a (1→4)-α-D-glucan -> a GlgE-glycogen in the cytosol. RXN-18777, encoded by bin_003_contig5_379841_381949_-.
- a glucosylated glycogenin <-> a glycogen in the cytosol. 1,4-alpha-glucan branching enzyme, encoded by bin_003_contig5_379841_381949_-.
- a (1→4)-α-D-glucan -> a (1,6)-α-D-glucosyl-(1,4)-α-glucan in the cytosol. RXN-14371, encoded by bin_003_contig5_379841_381949_-.
- S-adenosyl-L-methionine + a guanine745 in 23S rRNA -> an N1-methylguanine745 in 23S rRNA + S-adenosyl-L-homocysteine + H+ in the cytosol. 23S rRNA (guanine745-N1)-methyltransferase, encoded by bin_003_contig3_152391_153197_-.
- ATP [cytosol] + H2O [cytosol] + K+ [extracellular] -> ADP [cytosol] + phosphate [cytosol] + H+ [cytosol] + K+ [cytosol]. Potassium ABC transporter, encoded by (bin_003_contig11_67986_69665_+) or (bin_003_contig11_69673_70134_+) or (bin_003_contig11_71731_72186_+) or (bin_003_contig11_69986_71719_+).
- a (1→4)-α-D-glucan -> starch in the cytosol. (1->4)-alpha-D-glucan:(1->4)-alpha-D-glucan 6-alpha-D-[(1->4)-alpha-D-glucano]-transferase, encoded by bin_003_contig5_379841_381949_-.
- α-amylose -> amylopectin in the cytosol. RXN-14372, encoded by bin_003_contig5_379841_381949_-.
- (S)-4-hydroxymandelate + dioxygen -> 4-hydroxyphenylglyoxylate + hydrogen peroxide in the cytosol. (S)-4-hydroxymandelate:oxygen 1-oxidoreductase, encoded by bin_003_contig7_171543_172583_+.
- Cd2+ [cytosol] + ATP [cytosol] + H2O [cytosol] -> Cd2+ [extracellular] + ADP [cytosol] + phosphate [cytosol] + H+ [cytosol]. cadmium transport out via ABC system, encoded by bin_003_contig5_367945_370257_+.
- Zn2+ [cytosol] + ATP [cytosol] + H2O [cytosol] -> Zn2+ [extracellular] + ADP [cytosol] + phosphate [cytosol] + H+ [cytosol]. Zinc (Zn+2) ABC transporter, encoded by bin_003_contig5_367945_370257_+.
- S-adenosyl-L-methionine + a guanine966 in 16S rRNA -> S-adenosyl-L-homocysteine + an N2-methylguanine966 in 16S rRNA + H+ in the cytosol. 16S rRNA (guanine966-N2)-methyltransferase, encoded by bin_003_contig5_365936_366454_+.
- H2O + N-formyl-L-methionine -> L-methionine + formate in the cytosol. formylmethionine deformylase, encoded by bin_003_contig11_231606_232100_-.
- ATP [cytosol] + a glycerophosphodiester [extracellular] + H2O [cytosol] -> ADP [cytosol] + a glycerophosphodiester [cytosol] + phosphate [cytosol] + H+ [cytosol]. TRANS-RXN0-573, encoded by bin_003_contig5_350598_351671_-.
- ATP [cytosol] + sn-glycerol 3-phosphate [extracellular] + H2O [cytosol] -> ADP [cytosol] + phosphate [cytosol] + sn-glycerol 3-phosphate [cytosol] + H+ [cytosol]. sn-Glycerol ABC transport, encoded by bin_003_contig5_350598_351671_-.
- glycerophosphoserine + H2O -> sn-glycerol 3-phosphate + L-serine + H+ in the cytosol. Glycerophosphodiester phosphodiesterase (Glycerophosphoserine), encoded by bin_003_contig5_349858_350601_-.
- L-serine -> pyruvate + ammonium in the cytosol. L-serine ammonia-lyase, encoded by bin_003_contig3_143316_144689_+.
- 3 L-serine + 3 2,3-dihydroxybenzoate + 6 ATP -> enterobactin + 6 AMP + 6 diphosphate + 3 H+ in the cytosol. 2,3-dihydroxybenzoate:L-serine ligase, encoded by (bin_003_contig5_141954_143570_+) or (bin_003_contig5_134316_135266_+) or (bin_003_contig5_143589_144443_+) or (bin_003_contig9_144211_144876_+) or (bin_003_contig5_131353_134415_+).
- enterobactin + Fe3+ -> iron(III)-enterobactin complex + 6 H+ in the cytosol. RXN-20002, no gene assigned.
- enterobactin + 3 H2O -> 3 H+ + 3 N-(2,3-dihydroxybenzoyl)-L-serine in the cytosol. enterobactin hydrolase, encoded by (bin_003_contig5_130110_130292_+) or (bin_003_contig5_130268_131320_+).
- enterobactin + H2O -> N-(2,3-dihydroxybenzoyl)-L-serine trimer + H+ in the cytosol. RXN-14477, no gene assigned.
- N-(2,3-dihydroxybenzoyl)-L-serine trimer + H2O -> N-(2,3-dihydroxybenzoyl)-L-serine dimer + N-(2,3-dihydroxybenzoyl)-L-serine + H+ in the cytosol. RXN-14478, no gene assigned.
- N-(2,3-dihydroxybenzoyl)-L-serine dimer + H2O -> 2 N-(2,3-dihydroxybenzoyl)-L-serine + H+ in the cytosol. RXN-14479, no gene assigned.
- (1S,2R)-1-C-(indol-3-yl)glycerol 3-phosphate + L-serine -> L-tryptophan + H2O + D-glyceraldehyde 3-phosphate in the cytosol. L-Serine hydro-lyase (adding indoleglycerol-phosphate), encoded by (bin_003_contig3_72607_73410_+) or (bin_003_contig3_71414_72607_+).
- an sn-glycero-3-phospho-N-(acyl)ethanolamine + H2O -> an N-acylethanolamine + sn-glycerol 3-phosphate + H+ in the cytosol. RXN-20557, encoded by bin_003_contig5_349858_350601_-.
- sn-glycero-3-phospho-N-(arachidonoyl)ethanolamine + H2O -> anandamide + sn-glycerol 3-phosphate + H+ in the cytosol. RXN-20556, encoded by bin_003_contig5_349858_350601_-.
- glycerophosphoglycerol + H2O -> glycerol + sn-glycerol 3-phosphate + H+ in the cytosol. Glycerophosphodiester phosphodiesterase (Glycerophosphoglycerol), encoded by bin_003_contig5_349858_350601_-.
- a thiocarboxylated [SAMP] C-terminal glycine + a uridine34 in tRNA + ATP + H2O -> a [SAMP] C-terminal glycine + a 2-thiouridine34 in tRNA + AMP + diphosphate + 2 H+ in the cytosol. RXN-18693, encoded by (bin_003_contig12_189229_189633_+) or (bin_003_contig12_188546_189229_+).
- H2O + an N-formyl-L-methionylaminoacyl-tRNA -> a L-methionylaminoacyl-tRNA + formate in the cytosol. N-formyl-L-methionylaminoacyl-tRNA amidohydrolase, encoded by bin_003_contig11_231606_232100_-.
- a dipetide with an N-terminal L-aspartate + H2O -> L-aspartate + a proteinogenic amino acid in the cytosol. PepE gene product (Salmonella typhimurium), encoded by bin_003_contig7_12283_12846_-.
- ATP + L-aspartate + ammonia -> diphosphate + AMP + L-asparagine in the cytosol. L-Aspartate:ammonia ligase (AMP-forming), no gene assigned.
- L-asparagine <-> D-asparagine in the cytosol. amino-acid racemase, encoded by (bin_003_contig7_46192_46809_-) or (bin_003_contig8_49136_49987_+).
- ATP + L-aspartate + ammonium -> diphosphate + AMP + L-asparagine + H+ in the cytosol. aspartate-ammonia ligase, encoded by bin_003_contig10_170787_172454_+.
- O-ureido-L-homoserine + L-aspartate + ATP -> H+ + canavaninosuccinate + AMP + diphosphate in the cytosol. RXN-10, encoded by bin_003_contig8_39367_40584_+.
- L-aspartate + dioxygen -> H+ + 2-iminosuccinate + hydrogen peroxide in the cytosol. L-aspartate oxidase, encoded by bin_003_contig1_67366_68985_-.
- ATP + 5-amino-1-(5-phospho-D-ribosyl)imidazole-4-carboxylate + L-aspartate -> H+ + ADP + phosphate + 5'-phosphoribosyl-4-(N-succinocarboxamide)-5-aminoimidazole in the cytosol. 1-(5-Phosphoribosyl)-5-amino-4-carboxyimidazole:L-aspartate ligase, encoded by bin_003_contig1_166579_167310_+.
- uridine2457 in 23S rRNA -> a pseudouridine2457 in 23S rRNA in the cytosol. 23S rRNA pseudouridine2457 synthase, encoded by bin_003_contig12_187294_187962_+.
- sn-glycero-3-phospho-1-inositol + H2O -> H+ + myo-inositol + sn-glycerol 3-phosphate in the cytosol. glycerophosphoinositol glycerophosphodiesterase, encoded by bin_003_contig5_349858_350601_-.
- S-adenosyl-L-methionine + a 5-carboxymethylaminomethyluridine34 in tRNALeu -> a 5-carboxymethylaminomethyl-2'-O-methyluridine34 in tRNALeu + S-adenosyl-L-homocysteine + H+ in the cytosol. S-adenosyl-L-methionine:tRNA (cytidine34/5-carboxymethylaminomethyluridine34-2'-O)-methyltransferase, encoded by bin_003_contig2_81176_81442_-.
- N-acetyl-D-glucosaminyl-N-acetylmuramoyl-L-alanyl-D-glutamyl-6-carboxy-L-lysyl-D-alanine + H2O -> N-acetyl-D-glucosaminyl-N-acetylmuramoyl-L-alanyl-D-glutamyl-6-carboxy-L-lysine + D-alanine in the cytosol. L-lysyl-D-alanine carboxypeptidase, encoded by (bin_003_contig9_126662_127237_+) or (bin_003_contig12_56412_56873_-) or (bin_003_contig12_178877_179869_+).
- a double stranded DNA + H2O -> a 5'-phosphooligonucleotide in the cytosol. DNA depolymerase, encoded by bin_003_contig6_72346_73053_-.
- S-adenosyl-L-methionine + a cytidine34 in tRNA -> a 2'-O-methylcytidine34 in tRNA + S-adenosyl-L-homocysteine + H+ in the cytosol. S-adenosyl-L-methionine:tRNA (cytidine34/5-carboxymethylaminomethyluridine34-2'-O)-methyltransferase, encoded by bin_003_contig2_81176_81442_-.
- S-adenosyl-L-methionine + a uracil1498 in 16S rRNA -> S-adenosyl-L-homocysteine + an N3-methyluracil1498 in 16S rRNA + H+ in the cytosol. 16S rRNA (uracil1498-N3)-methyltransferase, encoded by bin_003_contig6_71541_72302_-.
- L-idonate + NADP+ -> 5-dehydro-D-gluconate + NADPH + H+ in the cytosol. L-idonate 2-dehydrogenase, encoded by bin_003_contig13_128872_129903_+.
- (2E,4Z)-deca-2,4-dienoyl-CoA + NADPH + H+ -> (2E)-dec-2-enoyl-CoA + NADP+ in the cytosol. 2,4-dienoyl-CoA reductase (NADPH), encoded by bin_003_contig13_126410_128413_-.
- a (2E,4E)-2,4-dienoyl-CoA + NADPH + H+ -> a (2E)-2-enoyl-CoA + NADP+ in the cytosol. 2,4-dienoyl-CoA reductase (NADPH), encoded by bin_003_contig13_126410_128413_-.
- a (2E,4Z)-2,4-dienoyl-CoA + NADPH + H+ -> a (2E)-2-enoyl-CoA + NADP+ in the cytosol. RXN-20995, encoded by bin_003_contig13_126410_128413_-.
- S-adenosyl-L-methionine + a guanine1835 in 23S rRNA -> S-adenosyl-L-homocysteine + an N2-methylguanine1835 in 23S rRNA + H+ in the cytosol. 23S rRNA (guanine1835-N2)-methyltransferase, encoded by bin_003_contig13_125291_126409_+.
- a nucleoside triphosphate + 2 H2O -> a nucleoside 5'-monophosphate + 2 phosphate + 2 H+ in the cytosol. nucleoside-triphosphatase, encoded by bin_003_contig12_188008_188481_+.
- trans-dienelactone + H2O -> H+ + 2-maleylacetate in the cytosol. 4-carboxymethylenebut-2-en-4-olide lactonohydrolase, encoded by (bin_003_contig7_23307_24143_+) or (bin_003_contig6_42223_43113_-).
- 3-hydroxy-cis,cis-muconate <-> 2-maleylacetate in the cytosol. rxn02746, no gene assigned.
- 2-chloro-cis-dienelactone + H2O -> H+ + 2-chloromaleylacetate in the cytosol. rxn03801, encoded by (bin_003_contig7_23307_24143_+) or (bin_003_contig6_42223_43113_-).
- quercetin + dioxygen -> 2-protocatechuoylphloroglucinolcarboxylate + carbon monoxide in the cytosol. quercetin 2,3-dioxygenase, encoded by bin_003_contig5_345994_346689_-.
- 5-chloro-trans-dienelactone + H2O -> 5-chloromaleylacetate + H+ in the cytosol. RXN-9887, encoded by (bin_003_contig7_23307_24143_+) or (bin_003_contig6_42223_43113_-).
- (2Z,4Z)-2-chloro-3-hydroxyhexa-2,4-dienedioate <-> 5-chloromaleylacetate in the cytosol. RXN-18364, no gene assigned.
- 2-chloro-trans-dienelactone + H2O -> 2-chloromaleylacetate + H+ in the cytosol. DIENELACHYDRO-RXN, encoded by (bin_003_contig7_23307_24143_+) or (bin_003_contig6_42223_43113_-).
- FAD + a [protein]-L-threonine -> a [protein]-FMN-L-threonine + AMP in the cytosol. RXN-14461, encoded by (bin_003_contig9_147427_147801_-) or (bin_003_contig12_147342_148376_-) or (bin_003_contig9_147837_148463_-).
- 2,5-dichloro-trans-dienelactone + H2O -> 2,5-dichloromaleylacetate + H+ in the cytosol. 4-carboxymethylenebut-2-en-4-olide lactonohydrolase, encoded by (bin_003_contig7_23307_24143_+) or (bin_003_contig6_42223_43113_-).
- cis-dienelactone + H2O -> 2-maleylacetate + H+ in the cytosol. 4-Carboxymethylenebut-2-en-4-olide lactonohydrolase, encoded by (bin_003_contig7_23307_24143_+) or (bin_003_contig6_42223_43113_-).
- uridine + GTP -> H+ + UMP + GDP in the cytosol. GTP:uridine 5'-phosphotransferase, encoded by (bin_003_contig11_190146_191015_-) or (bin_003_contig1_147819_148445_+) or (bin_003_contig9_53824_54486_-).
- cytidine + GTP -> H+ + CMP + GDP in the cytosol. uridine kinase, encoded by (bin_003_contig11_190146_191015_-) or (bin_003_contig1_147819_148445_+) or (bin_003_contig9_53824_54486_-).
- a 23S rRNA uridine1911/1915/1917 -> a pseudouridine1911/1915/1917 in 23S rRNA in the cytosol. 23S rRNA pseudouridine1911/1915/1917 synthase, encoded by bin_003_contig6_319856_320836_+.
- all-trans-hexaprenyl diphosphate + 4-aminobenzoate <-> 3-all trans-hexaprenyl-4-aminobenzoate + diphosphate in the cytosol. p-aminobenzoate:hexaprenyldiphosphate heaxaprenyltransferase, encoded by bin_003_contig5_333293_334177_-.
- GTP + H2O -> H+ + GDP + phosphate in the cytosol. GTP phosphohydrolase (vesicle-releasing), encoded by bin_003_contig6_310355_311716_+.
- isomaltose + H2O -> α-D-glucopyranose + D-glucopyranose in the cytosol. alpha-limit dextrinase, encoded by bin_003_contig2_43792_45273_-.
- a long-linear α-D-glucan + α-D-glucopyranose <-> 2 a short 1,4-α-D-glucan in the cytosol. (1->4)-alpha-D-glucan:(1->4)-alpha-D-glucan 4-alpha-D-glycosyltransferase, encoded by (bin_003_contig11_143095_144852_+) or (bin_003_contig11_142778_143131_+).
- a tRNA precursor + H2O -> a tRNA + a nucleoside 5'-monophosphate in the cytosol. RNase D, encoded by bin_003_contig3_134012_135133_-.
- a uridine13 in tRNA -> a pseudouridine13 in tRNA in the cytosol. Pus7 protein, encoded by bin_003_contig6_286631_287674_+.
- chorismate + ammonia + H+ -> 4-amino-4-deoxychorismate + H2O in the cytosol. RXN-22713, no gene assigned.
- 7,8-dihydroneopterin 3'-triphosphate -> (6R)-6-pyruvoyl-5,6,7,8-tetrahydropterin + triphosphate + H+ in the cytosol. 2-Amino-4-hydroxy-6-(erythro-1,2,3-trihydroxypropyl), encoded by bin_003_contig6_273612_273971_-.
- S-adenosyl-L-methionine + a guanine1207 in 16S rRNA -> S-adenosyl-L-homocysteine + an N2-methylguanine1207 in 16S rRNA + H+ in the cytosol. 16S rRNA (guanine1207-N2)-methyltransferase, encoded by (bin_003_contig13_125291_126409_+) or (bin_003_contig5_32362_33396_+).
- H+ + 5-fluorocytosine + H2O <-> 5-fluorouracil + ammonium in the cytosol. RXN-14129, encoded by (bin_003_contig11_180469_181752_+) or (bin_003_contig10_417059_418210_+).
- 5-methylcytosine + H2O + H+ <-> thymine + ammonium in the cytosol. 5-Methylcytosine aminohydrolase, encoded by (bin_003_contig11_180469_181752_+) or (bin_003_contig10_417059_418210_+).
- NADPH + 2 a quinone + H+ -> NADP+ + 2 a semiquinone in the cytosol. NADPH2:quinone reductase, encoded by (bin_003_contig12_2763_3236_+) or (bin_003_contig5_317271_318254_+) or (bin_003_contig12_3140_3790_+).
- a [protein]-L-glutamine + H2O <-> a [protein]-α-L-glutamate + ammonium in the cytosol. destabilase, encoded by bin_003_contig12_100927_101976_-.
- S-adenosyl-L-methionine + a [protein]-α-L-glutamate -> S-adenosyl-L-homocysteine + a [protein]-L-glutamate-O5-methyl-ester in the cytosol. CHER-RXN, encoded by bin_003_contig12_101973_102848_-.
- a [protein]-L-glutamate-O5-methyl-ester + H2O -> a [protein]-α-L-glutamate + methanol + H+ in the cytosol. CheB methylesterase, encoded by bin_003_contig12_100927_101976_-.
- methanol + hydrogen peroxide -> formaldehyde + 2 H2O in the cytosol. catalase, encoded by (bin_003_contig12_136755_137798_-) or (bin_003_contig10_463694_465892_-).
- S-adenosyl-L-methionine + a guanine1516 in 16S rRNA -> an N2-methylguanine1516 in 16S rRNA + S-adenosyl-L-homocysteine + H+ in the cytosol. 16S rRNA (guanine1516-N2)-methyltransferase, encoded by bin_003_contig11_98631_99380_+.
- S-adenosyl-L-methionine + a uracil1939 in 23S rRNA -> a 5-methyluracil1939 in 23S rRNA + S-adenosyl-L-homocysteine + H+ in the cytosol. 23S rRNA (uracil1939-C5)-methyltransferase, encoded by (bin_003_contig6_264148_264471_+) or (bin_003_contig6_264477_265463_+).
- H2O + an oligopeptide -> 2 a peptide in the cytosol. 68000-M signalpeptide hydrolase, encoded by bin_003_contig11_96580_98622_+.
- S-adenosyl-L-methionine + adenine2030 in 23S rRNA -> an N6-methyladenine2030 in 23S rRNA + S-adenosyl-L-homocysteine + H+ in the cytosol. RXN0-6998, encoded by bin_003_contig11_95514_96356_-.
- 2 S-adenosyl-L-methionine + uroporphyrinogen-III -> 2 S-adenosyl-L-homocysteine + precorrin-2 + H+ in the cytosol. S-Adenosyl-L-methionine:uroporphyrin-III C-methyltransferase, encoded by (bin_003_contig7_52078_53088_+) or (bin_003_contig3_218950_219771_-) or (bin_003_contig6_280190_281605_+) or (bin_003_contig11_175591_176283_-) or (bin_003_contig11_174920_175630_-).
- a uridine65 in tRNA -> a pseudouridine65 in tRNA in the cytosol. TruC, encoded by (bin_003_contig6_251296_251490_+) or (bin_003_contig6_250712_251299_+).
- L-lysine <-> D-lysine in the cytosol. L-Lysine racemase, no gene assigned.
- a peptide with a leader sequence + H2O -> a peptide + a leader sequence in the cytosol. Escherichia coli leader peptidase, encoded by bin_003_contig1_74138_75109_+.
- H2O + 2-phosphoglycolate -> glycolate + phosphate in the cytosol. 2-Phosphoglycolate phosphohydrolase, encoded by bin_003_contig11_173120_173797_+.
- S-adenosyl-L-methionine + adenine37 in tRNA1val -> S-adenosyl-L-homocysteine + an N6-methyladenine37 in tRNA1val + H+ in the cytosol. S-adenosyl-L-methionine:tRNA1Val (adenine37-N6)-methyltransferase, encoded by bin_003_contig1_66633_67118_+.
- ATP + 3-methylbutanoate + coenzyme A -> diphosphate + AMP + 3-methylbutanoyl-CoA in the cytosol. RXN-18446, encoded by bin_003_contig5_283926_285881_+.
- ATP + isobutanoate + coenzyme A -> diphosphate + AMP + isobutanoyl-CoA in the cytosol. RXN-18447, encoded by bin_003_contig5_283926_285881_+.
- isobutanoyl-CoA + an [apo BCAA dehydrogenase E2 protein] N6-dihydrolipoyl-L-lysine <-> an [apo BCAA dehydrogenase E2 protein] N6-S-[2-methylpropanoyl]dihydrolipoyl-L-lysine + coenzyme A in the cytosol. 2-methylpropanoyl-CoA:enzyme-6-N-(dihydrolipoyl)lysine S-(2-methylpropanoyl)transferase, no gene assigned.
- 3-methyl-2-oxobutanoate + a [BCAA dehydrogenase E2 protein] N6-lipoyl-L-lysine + H+ <-> an [apo BCAA dehydrogenase E2 protein] N6-S-[2-methylpropanoyl]dihydrolipoyl-L-lysine + CO2 in the cytosol. 2-keto-isovalerate dehydrogenase (lipoamide), no gene assigned.
- isobutanal + coenzyme A + NAD+ <-> isobutanoyl-CoA + NADH + H+ in the cytosol. RXN-13671, encoded by bin_003_contig3_90039_92717_+.
- ATP + 2-methylbutanoate + coenzyme A -> diphosphate + AMP + (2S)-2-methylbutanoyl-CoA in the cytosol. RXN-18448, encoded by bin_003_contig5_283926_285881_+.
- ATP [cytosol] + Mg2+ [extracellular] + H2O [cytosol] -> ADP [cytosol] + Mg2+ [cytosol] + phosphate [cytosol] + H+ [cytosol]. Magnesium (Mg+2) ABC transporter (ubtake, periplasm), encoded by bin_003_contig1_38410_40935_+.
- 3-deoxy-D-arabino-heptulosonate 7-phosphate -> 3-deoxy-D-arabino-heptulopyranuronate 7-phosphate in the cytosol. RXN-20673, no gene assigned.
- 3-deoxy-D-arabino-heptulopyranuronate 7-phosphate -> 3-dehydroquinate + phosphate in the cytosol. RXN-20674, no gene assigned.
- leukotriene D4 + H2O -> glycine + leukotriene E4 in the cytosol. LTD4 dipeptidase, encoded by bin_003_contig11_46576_47625_+.
- L-threonine + NAD+ -> aminoacetone + CO2 + NADH in the cytosol. RXN-14249, encoded by bin_003_contig2_66691_67719_-.
- L-2-amino-3-oxobutanoate + H+ -> aminoacetone + CO2 in the cytosol. L-2-amino-3-oxobutanoate decarboxylation (spontaneous), no gene assigned.
- a peptide with an N-terminal D-amino acid + H2O -> a D-amino acid + a peptide in the cytosol. D-aminopeptidase, encoded by bin_003_contig11_36081_37127_+.
- S-adenosyl-L-methionine + a cytidine2498 in 23S rRNA -> a 2-O-methylcytidine2498 in 23S rRNA + S-adenosyl-L-homocysteine + H+ in the cytosol. 23S rRNA (cytidine2498-2'-O)-methyltransferase, encoded by (bin_003_contig6_244363_245463_+) or (bin_003_contig6_245756_245890_+).
- (+)-muconolactone <-> H+ + cis,cis-muconate in the cytosol. 2,5-Dihydro-5-oxofuran-2-acetate lyase (decyclizing), encoded by (bin_003_contig11_29746_30711_+) or (bin_003_contig3_14521_15507_-).
- S-adenosyl-L-methionine + a [ribosomal protein L3]-L-glutamine -> a [ribosomal protein L3]-N5-methyl-L-glutamine + S-adenosyl-L-homocysteine + H+ in the cytosol. RXN0-1241, encoded by bin_003_contig1_274709_275731_+.
- an ADP-sugar + H2O <-> AMP + an α-D-aldose 1-phosphate + 2 H+ in the cytosol. ADP-sugar diphosphatase, encoded by (bin_003_contig11_161324_161878_+) or (bin_003_contig13_200913_201539_+).
- S-adenosyl-L-methionine + a cytosine967 in 16S rRNA -> a 5-methylcytosine967 in 16S rRNA + S-adenosyl-L-homocysteine + H+ in the cytosol. 16S rRNA (cytosine967-C5)-methyltransferase, encoded by bin_003_contig11_229293_230579_-.
- a protein + H2O -> 2 a peptide + 2 H+ in the cytosol. Escherichia coli metalloproteinase Pi, encoded by (bin_003_contig6_226568_228424_+) or (bin_003_contig6_228553_229464_+).
- taurine [extracellular] + ATP [cytosol] + H2O [cytosol] -> taurine [cytosol] + ADP [cytosol] + phosphate [cytosol] + H+ [cytosol]. Taurine-ABC transport, encoded by bin_003_contig11_195183_195950_+.
- caldariellaquinone + 2 H+ + 2 e- -> caldariellaquinol in the cytosol. RXN-14451, no gene assigned.
- ubiquinone-6 + 2 H+ + 2 e- -> ubiquinol-6 in the cytosol. RXN0-5244-yeast, no gene assigned.
- L-dopa + dioxygen -> H+ + 4,5-seco-dopa in the cytosol. DOPA dioxygenase, encoded by bin_003_contig13_196395_197180_+.
- 4,5-seco-dopa -> H+ + betalamate + H2O in the cytosol. R08837, no gene assigned.
- L-tyrosine + betalamate -> H+ + portulacaxanthin II + H2O in the cytosol. R08825, no gene assigned.
- a peptide with an N-terminal Xaa-L-proline + H2O -> a proteinogenic amino acid + a peptide with an N-terminal L-proline + H+ in the cytosol. 3.4.11.1-RXN, encoded by bin_003_contig6_149945_151267_+.
- an α-limit dextrin <-> a α-limit dextrin with short branches in the cytosol. (1->4)-alpha-D-glucan:(1->4)-alpha-D-glucan 4-alpha-D-glycosyltransferase, encoded by (bin_003_contig11_143095_144852_+) or (bin_003_contig11_142778_143131_+).
- an antigen peptide [cytosol] + H2O [cytosol] + ATP [cytosol] -> an antigen peptide [extracellular] + phosphate [cytosol] + ADP [cytosol] + H+ [cytosol]. ABC-type peptide transporter, encoded by bin_003_contig4_80383_83088_+.
- an aminopeptidase substrate + H2O -> a peptide + a proteinogenic amino acid + 2 H+ in the cytosol. aminopeptidase, encoded by (bin_003_contig12_195393_196619_-) or (bin_003_contig1_102948_104105_+) or (bin_003_contig5_81239_82750_+) or (bin_003_contig12_354184_356799_-) or (bin_003_contig6_149945_151267_+) or (bin_003_contig3_334032_334718_+) or (bin_003_contig4_161873_162691_-) or (bin_003_contig6_278923_279942_-).
- a capsular polysaccharide [cytosol] + H2O [cytosol] + ATP [cytosol] -> a capsular polysaccharide [extracellular] + phosphate [cytosol] + ADP [cytosol]. ATP phosphohydrolase (capsular-polysaccharide-exporting), encoded by bin_003_contig6_108122_108772_+.
- ATP [cytosol] + cob(I)alamin [extracellular] + H2O [cytosol] -> ADP [cytosol] + phosphate [cytosol] + cob(I)alamin [cytosol] + H+ [cytosol]. ABC-type vitamin B12 transporter, encoded by (bin_003_contig12_58274_58573_-) or (bin_003_contig12_58582_59256_-) or (bin_003_contig12_56942_57688_-).
- a Coα-[α-(5,6-dimethylbenzimidazolyl)]-cobamide [extracellular] + H2O [cytosol] + ATP [cytosol] -> a Coα-[α-(5,6-dimethylbenzimidazolyl)]-cobamide [cytosol] + phosphate [cytosol] + ADP [cytosol]. ABC-type vitamin B12 transporter, encoded by (bin_003_contig12_58274_58573_-) or (bin_003_contig12_58582_59256_-) or (bin_003_contig12_56942_57688_-).
- UDP-α-D-glucose + galactosyl-(glucosyl)2-(heptosyl)3-Kdo2-lipid A-bisphosphate (E. coli) -> galactosyl-(glucosyl)3-(heptosyl)3-Kdo2-lipid A-bisphosphate (E. coli) + UDP + H+ in the cytosol. lipopolysaccharide glucosyltransferase I, encoded by bin_003_contig2_59968_61815_-.
- cob(II)inamide [extracellular] + ATP [cytosol] + H2O [cytosol] -> cob(II)inamide [cytosol] + ADP [cytosol] + phosphate [cytosol] + H+ [cytosol]. ABC-type vitamin B12 transporter, encoded by (bin_003_contig12_58274_58573_-) or (bin_003_contig12_58582_59256_-) or (bin_003_contig12_56942_57688_-).
- 2 ATP + 2 cob(II)inamide + a [reduced flavoprotein] -> 2 adenosylcobinamide + 2 triphosphate + an [oxidized flavoprotein] + 2 H+ in the cytosol. ATP:cobinamide Cobeta-adenosyltransferase, encoded by bin_003_contig3_62117_62614_+.
- a ring-opened 7-methylguanine in DNA + H2O -> 2,6-diamino-4-hydroxy-5-(N-methyl)formamidopyrimidine + a 5'-phospho-[DNA] + a [DNA]-nucleotide-3'-phosphate + 4-oxo-2-pentenal + 2 H+ in the cytosol. 2,6-diamino-4-hydroxy-5(N-methyl)formamidopyrimidine-DNA glycosylase, encoded by bin_003_contig2_56537_57346_+.
- a purine base lesion in DNA + H2O -> a [DNA]-nucleotide-3'-phosphate + a 5'-phospho-[DNA] + 4-oxo-2-pentenal + a modified nucleobase in the cytosol. RXN-21266, encoded by bin_003_contig2_56537_57346_+.
- a 7,8-dihydro-8-oxoguanine in DNA + H2O -> 7,8-dihydro-8-oxoguanine + a 5'-phospho-[DNA] + a [DNA]-nucleotide-3'-phosphate + 4-oxo-2-pentenal + 2 H+ in the cytosol. RXN-18435, encoded by bin_003_contig2_56537_57346_+.
- 8-oxo-dGTP + 2 H2O -> 8-oxo-dGMP + 2 phosphate + 2 H+ in the cytosol. 8-oxo-dGDP phosphatase, encoded by bin_003_contig4_83199_83594_+.
- a peptide with an N-terminal Xaa-L-proline + H2O -> a proteinogenic amino acid + a peptide with an N-terminal L-proline + H+ in the cytosol. 3.4.11.1-RXN, encoded by (bin_003_contig5_81239_82750_+) or (bin_003_contig6_149945_151267_+).
- heme b [extracellular] + ATP [cytosol] + H2O [cytosol] <-> heme b [cytosol] + ADP [cytosol] + phosphate [cytosol] + H+ [cytosol]. protoheme transport via ABC system, encoded by bin_003_contig1_259903_260628_+.
- a [protein]-L-tyrosine phosphate + H2O -> phosphate + a [protein]-L-tyrosine in the cytosol. PPT-phosphatase, encoded by bin_003_contig9_45531_45965_-.
- a [protein]-L-tyrosine + 2 dioxygen -> topaquinone + hydrogen peroxide + H+ in the cytosol. RXN-16454, no gene assigned.
- protoheme [extracellular] + ATP [cytosol] + H2O [cytosol] <-> protoheme [cytosol] + phosphate [cytosol] + ADP [cytosol] + H+ [cytosol]. Heme-ABC transport, encoded by bin_003_contig1_259903_260628_+.
- protoheme + (2E,6E)-farnesyl diphosphate + H2O -> ferroheme o + diphosphate in the cytosol. heme o biosynthesis, encoded by bin_003_contig10_334095_334982_+.
- protoheme + geranylgeranyl diphosphate + H2O -> ferroheme oP2 + diphosphate in the cytosol. RXN-20645, encoded by bin_003_contig10_334095_334982_+.
- L-threonine -> 2-oxobutanoate + ammonium in the cytosol. L-threonine ammonia-lyase, encoded by bin_003_contig11_12006_13553_+.
- a [peptide] with N-terminal β aspartate + H2O -> L-aspartate + a peptide in the cytosol. beta-aspartyl dipeptidase, encoded by bin_003_contig12_452983_453948_-.
- N-β-aspartyl-L-arginine + H2O -> L-aspartate + L-arginine in the cytosol. RXN-21711, encoded by bin_003_contig12_452983_453948_-.
- β-aspartyl dipeptide + H2O -> L-aspartate + a proteinogenic amino acid in the cytosol. RXN0-3241, encoded by bin_003_contig12_452983_453948_-.
- MoO2-molybdopterin cofactor + ATP + H+ -> adenylyl molybdenum cofactor + diphosphate in the cytosol. RXN-16427, encoded by (bin_003_contig5_404918_405055_+) or (bin_003_contig2_3697_4305_-) or (bin_003_contig2_3191_3697_-).
- D-erythritol 1-phosphate + NADP+ <-> D-erythrulose 1-phosphate + NADPH + H+ in the cytosol. RXN-17768, encoded by bin_003_contig11_136409_137917_-.
- histidinol + 2 NAD+ + H2O -> L-histidine + 2 NADH + 3 H+ in the cytosol. L-Histidinol:NAD+ oxidoreductase, encoded by bin_003_contig9_1868_3175_+.
- 2,3-dihydroxybenzoate + a holo-[EntB aryl-carrier protein] + ATP -> a 2,3-dihydroxybenzoyl-[EntB aryl-carrier protein] + AMP + diphosphate in the cytosol. RXN-19445, encoded by bin_003_contig5_141954_143570_+.
- N-acetyl-α-D-muramoyl-L-alanine(1-) + H2O -> N-acetyl-D-muramate + L-alanine in the cytosol. RXN-14267, encoded by (bin_003_contig6_236580_237815_+) or (bin_003_contig4_90863_91414_+) or (bin_003_contig13_45946_47595_+) or (bin_003_contig1_204366_205223_-) or (bin_003_contig12_419356_420180_-).
- a glycyl-[tRNAAla] + H2O -> glycine + a tRNAAla + H+ in the cytosol. D-aminoacyl-tRNA deacylase, encoded by bin_003_contig2_21193_21630_+.
- a D-aminoacyl-[tRNA] + H2O -> a D-amino acid + an uncharged tRNA + H+ in the cytosol. D-aminoacyl-tRNA deacylase, encoded by bin_003_contig2_21193_21630_+.
- a D-tyrosyl-[tRNATyr] + H2O -> D-tyrosine + a tRNATyr + H+ in the cytosol. D-aminoacyl-tRNA deacylase, encoded by bin_003_contig2_21193_21630_+.
- peptidoglycan dimer with pentapeptide stems (meso-diaminopimelate containing) + H2O -> peptidoglycan dimer with a single pentapeptide stem (meso-diaminopimelate containing) + L-alanyl-γ-D-glutamyl-meso-2,6-diaminopimeloyl-D-alanyl-D-alanine in the cytosol. RXN-16938, encoded by (bin_003_contig6_236580_237815_+) or (bin_003_contig4_90863_91414_+) or (bin_003_contig13_45946_47595_+) or (bin_003_contig1_204366_205223_-) or (bin_003_contig12_419356_420180_-).
- a D-aspartyl-[tRNAasp] + H2O -> D-aspartate + tRNAasp + H+ in the cytosol. D-aminoacyl-tRNA deacylase, encoded by bin_003_contig2_21193_21630_+.
- a D-tryptophanyl-[tRNATrp] + H2O -> D-tryptophan + a tRNATrp + H+ in the cytosol. D-aminoacyl-tRNA deacylase, encoded by bin_003_contig2_21193_21630_+.
- methylmalonate semialdehyde + coenzyme A + NAD+ + H2O <-> propanoyl-CoA + hydrogencarbonate + NADH + H+ in the cytosol. 2-methyl-3-oxopropanoate:NAD+ 3-oxidoreductase (CoA-propanoylating), encoded by bin_003_contig11_126166_127671_+.
- butan-2-one + hydrogencarbonate + 2 ATP + 3 H2O -> 3-oxopentanoate + 2 AMP + 4 phosphate + 4 H+ in the cytosol. RXN-17566, encoded by (bin_003_contig3_377158_378285_-) or (bin_003_contig3_376238_377128_-).
- 5-amino-1-(5-phospho-β-D-ribosyl)imidazole + ATP + hydrogencarbonate -> 2 H+ + N5-carboxyaminoimidazole ribonucleotide + ADP + phosphate in the cytosol. 5-amino-1-(5-phospho-D-ribosyl)imidazole:carbon-dioxide ligase, encoded by bin_003_contig10_261419_262483_+.
- N5-carboxyaminoimidazole ribonucleotide <-> 5-amino-1-(5-phospho-D-ribosyl)imidazole-4-carboxylate in the cytosol. 5-carboxyamino-1-(5-phospho-D-ribosyl)imidazole carboxymutase, encoded by bin_003_contig10_260913_261422_+.
- 5-amino-1-(5-phospho-D-ribosyl)imidazole-4-carboxylate + 2 H+ <-> 5-amino-1-(5-phospho-β-D-ribosyl)imidazole + CO2 in the cytosol. phosphoribosylaminoimidazole carboxylase, encoded by (bin_003_contig10_260913_261422_+) or (bin_003_contig10_261419_262483_+).
- hydrogencarbonate + ATP -> carboxyphosphate + ADP in the cytosol. RXN-16909, no gene assigned.
- carboxyphosphate + ammonia -> carbamate + phosphate + H+ in the cytosol. RXN-22736, no gene assigned.
- carboxyphosphate + ammonium -> carbamate + phosphate + 2 H+ in the cytosol. RXN-16910, no gene assigned.